One subsystem of Model Exported from COBRA Toolbox (Apolinario8/UC_projeto), a genome-scale metabolic model of an organism or community that the file does not name: 18 reactions and 3 genes.
The model file names no subsystems; reactions are grouped by the subsystem or pathway that their identifiers have in BiGG, VMH, KEGG or MetaCyc, so a group may be only a fragment of its pathway.

- alpha-Carotene [chloroplast] <=> alpha-Carotene [thylakoid]. alpha-carotene transport, no gene assigned.
- beta-Carotene [thylakoid] <=> beta-Carotene [chloroplast]. beta carotene transport (Thylakoid Lumen), encoded by COBRAProtein26 [genemark_Scaffold_1057-abinit-gene-0.17].
- Chlorophyll a [chloroplast] <=> Chlorophyll a [thylakoid]. chlorophyll a transport, lumen, no gene assigned.
- Chlorophyllide b [chloroplast] <=> Chlorophyllide b [thylakoid]. chlorophyllide b transport, lumen, no gene assigned.
- gamma-Carotene [chloroplast] <=> gamma-Carotene [thylakoid]. gamma-carotene transport, no gene assigned.
- Geranylgeranyl diphosphate [chloroplast] <=> Geranylgeranyl diphosphate [thylakoid]. Geranylgeranyl diphosphate transport via diffusion, thylakoid lumen, no gene assigned.
- Oxidized glutathione [chloroplast] <=> Oxidized glutathione [thylakoid]. oxidized glutathione transport via diffusion, lumen, no gene assigned.
- Reduced glutathione [chloroplast] <=> Reduced glutathione [thylakoid]. reduced glutathione transport via diffusion, lumen, no gene assigned.
- H2O [thylakoid] <=> H2O [chloroplast]. H2O transport by passive diffusion, Thylakoid Lumen, encoded by COBRAProtein25 [maker_Scaffold_899-augustus-gene-0.126].
- H+ [chloroplast] <=> H+ [thylakoid]. proton transport via diffusion, thylakoid lumen, no gene assigned.
- Magnesium [chloroplast] <=> Magnesium [thylakoid]. Divalent cation (Mg2+) transport system, thylakoid, no gene assigned.
- NADPH [chloroplast] <=> NADPH [thylakoid]. NADPH transport  by free diffusion, Thylakoid Lumen, no gene assigned.
- NADP+ [chloroplast] <=> NADP+ [thylakoid]. NADP transport  by free diffusion, Thylakoid Lumen, no gene assigned.
- O2 [chloroplast] <=> O2 [thylakoid]. O2 transport (diffusion), Thylakoid Lumen, no gene assigned.
- Phytyl diphosphate [chloroplast] <=> Phytyl diphosphate [thylakoid]. Isopentenyl diphosphate transport via diffusion, thylakoid lumen, no gene assigned.
- Diphosphate [chloroplast] <=> Diphosphate [thylakoid]. Diphosphate transport via diffusion, thylakoid lumen, no gene assigned.
- ATP [chloroplast] + Chlorophyllide a [thylakoid] + H2O [chloroplast] => ADP [chloroplast] + Chlorophyllide a [chloroplast] + H+ [chloroplast] + Phosphate [chloroplast]. chlorophyllide a transport via ABC system, thylakoid lumen, encoded by COBRAProtein66 [genemark_Scaffold_52-abinit-gene-0.21].
- ATP [chloroplast] + Chlorophyllide a [chloroplast] + H2O [chloroplast] => ADP [chloroplast] + Chlorophyllide a [thylakoid] + H+ [chloroplast] + Phosphate [chloroplast]. chlorophyllide a transport via ABC system, thylakoid lumen, encoded by COBRAProtein66 [genemark_Scaffold_52-abinit-gene-0.21].

Genes: COBRAProtein26, COBRAProtein66, COBRAProtein25

Subsystem: Transport, thylakoid lumen